Shen2019 (dwgoblue/SCOOTI): Bile Acid Biosynthesis
Organism: Homo sapiens
41 reactions and 16 genes.

- H+ + Nicotinamide adenine dinucleotide phosphate - reduced + 7alpha-Hydroxycholest-4-en-3-one => Nicotinamide adenine dinucleotide phosphate + 7alpha-Hydroxy-5beta-cholestan-3-one in the cytosol. aldo-keto reductase family 1, member D1 (delta 4-3-ketosteroid-5-beta-reductase) (EC 1.3.99.6), encoded by AKR1D1.
- H+ + Nicotinamide adenine dinucleotide - reduced + 7alpha-Hydroxy-5beta-cholestan-3-one => Nicotinamide adenine dinucleotide + 3alpha,7alpha-Dihydroxy-5beta-cholestane in the cytosol. aldo-keto reductase family 1, member C4 (chlordecone reductase; 3-alpha hydroxysteroid dehydrogenase, type I; dihydrodiol dehydrogenase 4) (EC 1.1.1.50), encoded by AKR1C4.
- H+ + Nicotinamide adenine dinucleotide phosphate - reduced + 7alpha,12alpha-Dihydroxycholest-4-en-3-one => Nicotinamide adenine dinucleotide phosphate + 7alpha,12alpha-Dihydroxy-5beta-cholestan-3-one in the cytosol. aldo-keto reductase family 1, member D1 (delta 4-3-ketosteroid-5-beta-reductase) (EC 1.3.99.6), encoded by AKR1D1.
- H+ + Nicotinamide adenine dinucleotide - reduced + 7alpha,12alpha-Dihydroxy-5beta-cholestan-3-one => Nicotinamide adenine dinucleotide + 3alpha,7alpha,12alpha-Trihydroxy-5beta-cholestane in the cytosol. aldo-keto reductase family 1, member C4 (chlordecone reductase; 3-alpha hydroxysteroid dehydrogenase, type I; dihydrodiol dehydrogenase 4) (EC 1.1.1.50), encoded by AKR1C4.
- Cholesterol + H+ + Nicotinamide adenine dinucleotide phosphate - reduced + O2 => H2O + Nicotinamide adenine dinucleotide phosphate + 25-Hydroxycholesterol in the endoplasmic reticulum. cholesterol 25-hydroxylase, encoded by CH25H.
- H+ + Nicotinamide adenine dinucleotide phosphate - reduced + O2 + 25-Hydroxycholesterol => H2O + Nicotinamide adenine dinucleotide phosphate + 7-alpha,25-Dihydroxycholesterol in the endoplasmic reticulum. oxysterol 7alpha-hydroxylase (EC 1.14.13.100), encoded by CYP7B1.
- H+ + Nicotinamide adenine dinucleotide phosphate - reduced + O2 + 3alpha,7alpha,12alpha-Trihydroxy-5beta-cholestane => H2O + Nicotinamide adenine dinucleotide phosphate + 3alpha,7alpha,12alpha,26-Tetrahydroxy-5beta-cholestane in the mitochondrion. 5-beta-cholestane-3-alpha,7-alpha,12-alpha-triol 27-hydroxylase (EC 1.14.13.15), encoded by CYP27A1.
- Nicotinamide adenine dinucleotide phosphate + 3alpha,7alpha,12alpha,26-Tetrahydroxy-5beta-cholestane => H+ + Nicotinamide adenine dinucleotide phosphate - reduced + 3alpha,7alpha,12alpha-Trihydroxy-5beta-cholestan-26-al in the mitochondrion. 5-beta-cholestane-3-alpha,7-alpha,12-alpha-triol 27-hydroxylase, encoded by CYP27A1.
- Nicotinamide adenine dinucleotide phosphate - reduced + O2 + 3alpha,7alpha,12alpha-Trihydroxy-5beta-cholestan-26-al => H2O + Nicotinamide adenine dinucleotide phosphate + 3alpha,7alpha,12alpha-Trihydroxy-5beta-cholestanoate in the mitochondrion. 5-beta-cholestane-3-alpha,7-alpha,12-alpha-triol 27-hydroxylase (EC 1.14.13.15), encoded by CYP27A1.
- H+ + Nicotinamide adenine dinucleotide phosphate - reduced + O2 + 3alpha,7alpha-Dihydroxy-5beta-cholestane => H2O + Nicotinamide adenine dinucleotide phosphate + 3alpha,7alpha,26-Trihydroxy-5beta-cholestane in the mitochondrion. 5-beta-cytochrome P450, family 27, subfamily A, polypeptide 1 (EC 1.14.13.15), encoded by CYP27A1.
- H+ + Nicotinamide adenine dinucleotide phosphate - reduced + O2 + 3alpha,7alpha,26-Trihydroxy-5beta-cholestane => 2 H2O + Nicotinamide adenine dinucleotide phosphate + 3alpha,7alpha-Dihydroxy-5beta-cholestan-26-al in the mitochondrion. 5-beta-cytochrome P450, family 27, subfamily A, polypeptide 1, encoded by CYP27A1.
- Nicotinamide adenine dinucleotide phosphate - reduced + O2 + 3alpha,7alpha-Dihydroxy-5beta-cholestan-26-al => 3alpha,7alpha-Dihydroxy-5beta-cholestanate + H2O + Nicotinamide adenine dinucleotide phosphate in the mitochondrion. Cytochrome P450 27 (EC 1.14.13.15), encoded by CYP27A1.
- Cholesterol + H+ + Nicotinamide adenine dinucleotide phosphate - reduced + O2 => H2O + Nicotinamide adenine dinucleotide phosphate + 27-Hydroxycholesterol in the mitochondrion. Cytochrome P450 27 (EC 1.14.13.15), encoded by CYP27A1.
- Cholesterol + H+ + Nicotinamide adenine dinucleotide phosphate - reduced + O2 => H2O + Nicotinamide adenine dinucleotide phosphate + 24-Hydroxycholesterol in the endoplasmic reticulum. cytochrome P450, family 46, subfamily A, polypeptide 1 (EC 1.14.13.98), encoded by CYP46A1.
- H+ + Nicotinamide adenine dinucleotide phosphate - reduced + O2 + 24-Hydroxycholesterol => H2O + Nicotinamide adenine dinucleotide phosphate + 7-alpha,24(S)-Dihydroxycholesterol in the endoplasmic reticulum. oxysterol 7-alpha-hydroxylase (EC 1.14.13.99), encoded by CYP39A1.
- Cholesterol + H+ + Nicotinamide adenine dinucleotide phosphate - reduced + O2 => H2O + Nicotinamide adenine dinucleotide phosphate + 7 alpha-Hydroxycholesterol in the endoplasmic reticulum. cytochrome P450, family 7, subfamily A, polypeptide 1 (EC 1.14.13.17), encoded by CYP7A1.
- Nicotinamide adenine dinucleotide + 7 alpha-Hydroxycholesterol => H+ + Nicotinamide adenine dinucleotide - reduced + 7alpha-Hydroxycholest-4-en-3-one in the endoplasmic reticulum. hydroxy-delta-5-steroid dehydrogenase, 3 beta- and steroid delta-isomerase 7 (EC 1.1.1.181), encoded by HSD3B7.
- H+ + Nicotinamide adenine dinucleotide phosphate - reduced + O2 + 7alpha-Hydroxycholest-4-en-3-one => H2O + Nicotinamide adenine dinucleotide phosphate + 7alpha,12alpha-Dihydroxycholest-4-en-3-one in the endoplasmic reticulum. sterol 12-alpha-hydroxylase (EC 1.14.13.95), encoded by CYP8B1.
- H+ + Nicotinamide adenine dinucleotide - reduced + O2 + 7alpha-Hydroxycholest-4-en-3-one => H2O + Nicotinamide adenine dinucleotide + 7alpha,12alpha-Dihydroxycholest-4-en-3-one in the endoplasmic reticulum. sterol 12-alpha-hydroxylase (nadh), encoded by CYP8B1.
- Nicotinamide adenine dinucleotide phosphate + 7 alpha-Hydroxycholesterol => H+ + Nicotinamide adenine dinucleotide phosphate - reduced + 7alpha-Hydroxycholest-4-en-3-one in the endoplasmic reticulum. hydroxy-delta-5-steroid dehydrogenase, 3 beta- and steroid delta-isomerase 7 (EC 1.1.1.181), encoded by HSD3B7.
- H+ + Nicotinamide adenine dinucleotide phosphate - reduced + O2 + 27-Hydroxycholesterol => H2O + Nicotinamide adenine dinucleotide phosphate + 7-alpha,27-Dihydroxycholesterol in the endoplasmic reticulum. oxysterol 7alpha-hydroxylase (EC 1.14.13.17), encoded by CYP7B1.
- ATP + Coenzyme A + 3alpha,7alpha-Dihydroxy-5beta-cholestanate => AMP + 3alpha,7alpha-Dihydroxy-5beta-cholestanoyl-CoA + Diphosphate in the peroxisome. Very-long-chain-fatty-acid-CoA ligase (EC 6.2.1.7), encoded by SLC27A2.
- 3alpha,7alpha-Dihydroxy-5beta-cholestanoyl-CoA + 0.5 O2 => 3alpha,7alpha-Dihydroxy-5beta-cholest-24-enoyl-CoA + H2O in the peroxisome. alpha-methylacyl-CoA racemase (reductase), encoded by AMACR or AMACR.
- 3alpha,7alpha-Dihydroxy-5beta-cholest-24-enoyl-CoA + Flavin adenine dinucleotide reduced + 0.5 O2 => Flavin adenine dinucleotide oxidized + 3alpha,7alpha,24-Trihydroxy-5beta-cholestanoyl-CoA in the peroxisome. acyl-Coenzyme A oxidase 2, branched chain, encoded by ACOX2.
- H+ + Nicotinamide adenine dinucleotide phosphate - reduced + O2 + 3alpha,7alpha,24-Trihydroxy-5beta-cholestanoyl-CoA => 3alpha,7alpha,12alpha,26-Tetrahydroxy-5beta-cholestane + 2 H2O + Nicotinamide adenine dinucleotide phosphate in the peroxisome. hydroxysteroid (17-beta) dehydrogenase 4, encoded by HSD17B4.
- Coenzyme A + 3alpha,7alpha,12alpha,26-Tetrahydroxy-5beta-cholestane => Chenodeoxyglycocholoyl-CoA + Propanoyl-CoA in the peroxisome. peroxisomal thiolase 2, encoded by SCP2.
- Chenodeoxyglycocholoyl-CoA + Glycine => Coenzyme A + Chenodeoxyglycocholate in the peroxisome. bile acid Coenzyme A: amino acid N-acyltransferase (EC 2.3.1.65), encoded by BAAT.
- Coenzyme A + 3alpha,7alpha-Dihydroxy-5beta-cholestanoyl-CoA + O2 => chenodeoxycholoyl coenzyme a + H2O + Propanoyl-CoA in the peroxisome. peroxisomal thiolase 2, encoded by SCP2.
- chenodeoxycholoyl coenzyme a + Glycine => Coenzyme A + glycochenodeoxycholate in the peroxisome. bile acid Coenzyme A: amino acid N-acyltransferase (EC 2.3.1.65), encoded by BAAT.
- chenodeoxycholoyl coenzyme a + Taurine => Coenzyme A + taurochenodeoxycholate in the peroxisome. bile acid Coenzyme A: amino acid N-acyltransferase (EC 2.3.1.65), encoded by BAAT.
- ATP + Coenzyme A + 3alpha,7alpha-Dihydroxy-5beta-cholestanate => AMP + 3alpha,7alpha-Dihydroxy-5beta-cholestanoyl-CoA + Diphosphate in the endoplasmic reticulum. Very-long-chain-fatty-acid-CoA ligase (EC 6.2.1.7), encoded by SLC27A2.
- 3alpha,7alpha-Dihydroxy-5beta-cholestanoyl-CoA + 0.5 O2 => 3alpha,7alpha-Dihydroxy-5beta-cholest-24-enoyl-CoA + H2O in the endoplasmic reticulum. alpha-methylacyl-CoA racemase (reductase), encoded by AMACR or AMACR.
- ATP + Coenzyme A + 3alpha,7alpha,12alpha-Trihydroxy-5beta-cholestanoate => AMP + 3alpha,7alpha,12alpha-Trihydroxy-5beta-cholestanoyl-CoA + Diphosphate in the peroxisome. Very-long-chain-fatty-acid-CoA ligase (EC 6.2.1.7), encoded by SLC27A2.
- 3alpha,7alpha,12alpha-Trihydroxy-5beta-cholestanoyl-CoA => 3alpha,7alpha,12alpha-Trihydroxy-5beta-cholestanoyl-CoA(S) in the peroxisome. alpha-methylacyl-CoA racemase, encoded by AMACR or AMACR.
- 3alpha,7alpha,12alpha-Trihydroxy-5beta-cholestanoyl-CoA(S) + Flavin adenine dinucleotide reduced + O2 => 3alpha,7alpha,12alpha-Trihydroxy-5beta-cholest-24-enoyl-CoA + Flavin adenine dinucleotide oxidized + 2 H2O in the peroxisome. acyl-Coenzyme A oxidase 2, branched chain, encoded by ACOX2.
- 3alpha,7alpha,12alpha-Trihydroxy-5beta-cholest-24-enoyl-CoA + H+ + Nicotinamide adenine dinucleotide phosphate - reduced + O2 => 3alpha,7alpha,12alpha-Trihydroxy-5beta-24-oxocholestanoyl-CoA + H2O + Nicotinamide adenine dinucleotide phosphate in the peroxisome. hydroxysteroid (17-beta) dehydrogenase 4, encoded by HSD17B4.
- 3alpha,7alpha,12alpha-Trihydroxy-5beta-24-oxocholestanoyl-CoA + Coenzyme A => Choloyl-CoA + Propanoyl-CoA in the peroxisome. peroxisomal thiolase 2 (EC 2.3.1.176), encoded by SCP2.
- Choloyl-CoA + Glycine => Coenzyme A + glycocholate in the peroxisome. bile acid Coenzyme A: amino acid N-acyltransferase (EC 2.3.1.65), encoded by BAAT.
- Choloyl-CoA + Taurine => Coenzyme A + taurocholic acid in the peroxisome. bile acid Coenzyme A: amino acid N-acyltransferase (EC 2.3.1.65), encoded by BAAT.
- ATP + Coenzyme A + 3alpha,7alpha,12alpha-Trihydroxy-5beta-cholestanoate => AMP + 3alpha,7alpha,12alpha-Trihydroxy-5beta-cholestanoyl-CoA + Diphosphate in the endoplasmic reticulum. Very-long-chain-fatty-acid-CoA ligase (EC 6.2.1.7), encoded by SLC27A2.
- 3alpha,7alpha,12alpha-Trihydroxy-5beta-cholestanoyl-CoA => 3alpha,7alpha,12alpha-Trihydroxy-5beta-cholestanoyl-CoA(S) in the endoplasmic reticulum. alpha-methylacyl-CoA racemase, encoded by AMACR or AMACR.

Genes: ACOX2, AKR1C4, AKR1D1, AMACR, BAAT, CH25H, HSD17B4, HSD3B7, CYP27A1, CYP39A1, CYP46A1, CYP7A1, CYP7B1, CYP8B1, SCP2, SLC27A2